One subsystem of KBase model GCF_000218895.1, a genome-scale metabolic model of Runella slithyformis DSM 19594: 18 reactions and 10 genes.
The model file names no subsystems; reactions are grouped by the subsystem or pathway that their identifiers have in BiGG, VMH, KEGG or MetaCyc, so a group may be only a fragment of its pathway.

- H2O + Phosphoenolpyruvate + D-Arabinose5-phosphate => Phosphate + 3-Deoxy-D-manno-octulosonate8-phosphate in the cytosol. phosphoenolpyruvate:D-arabinose-5-phosphate C-(1-carboxyvinyl)transferase (phosphate-hydrolysing, 2-carboxy-2-oxoethyl-forming) (EC 2.5.1.55, 4.1.2.16), encoded by RUNSL_RS22030.
- H2O + 3-Deoxy-D-manno-octulosonate8-phosphate => Phosphate + KDO in the cytosol. 3-Deoxy-D-manno-octulosonate-8-phosphate 8-phosphohydrolase (EC 3.1.3.45), encoded by RUNSL_RS11470.
- CTP + KDO => PPi + H+ + CMP-KDO in the cytosol. CTP:3-deoxy-D-manno-octulosonate cytidylyltransferase (EC 2.7.7.38), encoded by RUNSL_RS18060.
- CMP-KDO + KDO-lipid IV(A) <=> CMP + H+ + kdo2-lipid iva in the cytosol. CMP-3-deoxy-D-manno-oct-2-ulosonate:(KDO)-lipid IVA 3-deoxy-D-manno-oct-2-ulosonate transferase (EC 2.4.99.13), encoded by RUNSL_RS14215.
- kdo2-lipid iva + Dodecanoyl-ACP => Lauroyl-KDO2-lipid IV(A) + ACP in the cytosol. Endotoxin Synthesis (lauroyl transferase) (EC 2.3.1.-, 2.3.1.241), no gene assigned.
- Lauroyl-KDO2-lipid IV(A) + Myristoyl-ACP => kdo2-lipid a + ACP in the cytosol. Endotoxin Synthesis (myristoyl transferase) (EC 2.3.1.-), no gene assigned.
- CMP-KDO + Lipid IV(A) <=> CMP + H+ + KDO-lipid IV(A) in the cytosol. CMP-3-deoxy-D-manno-oct-2-ulosonate:lipid IVA 3-deoxy-D-manno-oct-2-ulosonate transferase (EC 2.4.99.12), encoded by RUNSL_RS14215.
- UDP-N-acetylglucosamine + H+ + HMA => UDP-3-O-(beta-hydroxymyristoyl)-N-acetylglucosamine + ACP in the cytosol. (R)-3-Hydroxytetradecanoly-[acyl-carrier-protein]:UDP-N-acetyl-glucosamine 3-O-(3-hydroxytetradecanoyl)transferase (EC 2.3.1.129), encoded by RUNSL_RS04175.
- H2O + UDP-3-O-(beta-hydroxymyristoyl)-N-acetylglucosamine => Acetate + UDP-3-O-(beta-hydroxymyristoyl)-D-glucosamine in the cytosol. UDP-3-O-[(3R)-3-hydroxymyristoyl]-N-acetylglucosamine amidohydrolase (EC 3.5.1.108), no gene assigned.
- UDP-3-O-(beta-hydroxymyristoyl)-D-glucosamine + HMA => UDP-2,3-bis(3-hydroxytetradecanoyl)glucosamine + ACP in the cytosol. (3R)-3-hydroxymyristoyl-[acyl-carrier protein]:UDP-3-O-[(3R)-3-hydroxymyristoyl]-alpha-D-glucosamine N-acetyltransferase (EC 2.3.1.191), encoded by RUNSL_RS04165.
- UDP-2,3-bis(3-hydroxytetradecanoyl)glucosamine + Lipid X <=> UDP + Lipid A disaccharide in the cytosol. UDP-2,3-bis(3-hydroxytetradecanoyl)glucosamine:2,3-bis-(3-hydroxytetradecanoyl)-alpha-D-glucosaminyl-1-phosphate 2,3-bis(3-hydroxytetradecanoyl)-glucosaminyltransferase (EC 2.4.1.182), encoded by RUNSL_RS16980.
- ATP + Lipid A disaccharide <=> ADP + H+ + Lipid IV(A) in the cytosol. ATP:2,3,2',3'-tetrakis(3-hydroxytetradecanoyl)-D-glucosaminyl-beta-D-1,6-glucosaminyl-alpha-phosphate 4-O'-phosphotransferase (EC 2.7.1.130), encoded by RUNSL_RS19475.
- H2O + UDP-2,3-bis(3-hydroxytetradecanoyl)glucosamine => 2 H+ + UMP + Lipid X in the cytosol. UDP-2,3-bis[(3R)-3-hydroxymyristoyl]-alpha-D-glucosamine 2,3-bis[(3R)-3-hydroxymyristoyl]-beta-D-glucosaminyl 1-phosphate phosphohydrolase (EC 3.6.1.54), encoded by RUNSL_RS14810.
- Sedoheptulose7-phosphate => D-Glycero-D-manno-heptose7-phosphate in the cytosol. D-glycero-beta-D-manno-heptose-7-phosphate aldose-ketose-isomerase (EC 5.3.1.28), no gene assigned.
- ATP + D-Glycero-D-manno-heptose7-phosphate => ADP + H+ + D-Glycero-D-manno-heptose1-7-bisphosphate in the cytosol. ATP:D-glycero-beta-D-manno-heptose 7-phosphate 1-phosphotransferase (EC 2.7.1.167), no gene assigned.
- H2O + D-Glycero-D-manno-heptose1-7-bisphosphate => Phosphate + D-Glycero-D-manno-heptose1-phosphate in the cytosol. D-glycero-beta-D-manno-heptose 1,7-bisphosphate 7-phosphohydrolase (EC 3.1.3.82), no gene assigned.
- ATP + D-Glycero-D-manno-heptose1-phosphate => PPi + ADP-D-glycero-D-manno-heptose in the cytosol. ATP:D-glycero-beta-D-manno-heptose 1-phosphate adenylyltransferase (EC 2.7.7.70), no gene assigned.
- ADP-D-glycero-D-manno-heptose <=> ADP-L-glycero-D-manno-heptose in the cytosol. ADP-D-glycero-D-manno-heptose 6-epimerase (EC 5.1.3.20), encoded by RUNSL_RS16995.

Subsystem: Lipopolysaccharide biosynthesis